# Biosynthesis of secondary metabolites - Hydrogenophaga sp. PBC (part 3 of 3)
KEGG pathway hyb01110
Organism: Hydrogenophaga sp. PBC (Prokaryotes > Bacteria > Betaproteobacteria > Hydrogenophaga)
The steps and any description are KEGG's general ones. This genome's genes are matched to them by orthology.

Further reactions:
* Links Triacylglycerol and 1,2-Diacyl-sn-glycerol. Triacylglycerol + CoA <=> 1,2-Diacyl-sn-glycerol + Acyl-CoA (R02251, EC 2.3.1.20). Catalysed by wax synthase / diacylglycerol O-acyltransferase: Q5W_17195.
* Phosphatidylethanolamine <=> Phosphatidyl-N-methylethanolamine. S-Adenosyl-L-methionine + Phosphatidylethanolamine <=> S-Adenosyl-L-homocysteine + Phosphatidyl-N-methylethanolamine (R02056, EC 2.1.1.17). Catalysed by phosphatidylethanolamine/phosphatidyl-N-methylethanolamine N-methyltransferase: Q5W_10570.
* Phosphatidyl-N-methylethanolamine <=> Phosphatidyl-N-dimethylethanolamine. S-Adenosyl-L-methionine + Phosphatidyl-N-methylethanolamine <=> S-Adenosyl-L-homocysteine + Phosphatidyl-N-dimethylethanolamine (R03424, EC 2.1.1.71). Catalysed by phosphatidylethanolamine/phosphatidyl-N-methylethanolamine N-methyltransferase: Q5W_10570.
* Phosphatidyl-N-dimethylethanolamine <=> Phosphatidylcholine. S-Adenosyl-L-methionine + Phosphatidyl-N-dimethylethanolamine <=> S-Adenosyl-L-homocysteine + Phosphatidylcholine (R01320, EC 2.1.1.71). Catalysed by phosphatidylethanolamine/phosphatidyl-N-methylethanolamine N-methyltransferase: Q5W_10570.
* ADP <=> ATP. ATP + NDP <=> ADP + Nucleoside triphosphate (R00331, EC 2.7.4.6). Catalysed by nucleoside-diphosphate kinase: Q5W_11780.
* L-Glutamate 5-semialdehyde <=> L-Glutamyl 5-phosphate. L-Glutamate 5-semialdehyde + Orthophosphate + NADP+ <=> L-Glutamyl 5-phosphate + NADPH + H+ (R03313, EC 1.2.1.41). Catalysed by glutamate-5-semialdehyde dehydrogenase: Q5W_24510.
* N-Acetyl-L-glutamate 5-semialdehyde <=> N-Acetyl-L-glutamate 5-phosphate. N-Acetyl-L-glutamate 5-semialdehyde + Orthophosphate + NADP+ <=> N-Acetyl-L-glutamate 5-phosphate + NADPH + H+ (R03443, EC 1.2.1.38). Catalysed by N-acetyl-gamma-glutamyl-phosphate reductase: Q5W_19280.
* sn-Glycerol 3-phosphate <=> Glycerone phosphate. sn-Glycerol 3-phosphate + NAD+ <=> Glycerone phosphate + NADH + H+ (R00842, EC 1.1.1.94). Catalysed by glycerol-3-phosphate dehydrogenase (NAD(P)+): Q5W_16475.
* sn-Glycerol 3-phosphate <=> Glycerone phosphate. sn-Glycerol 3-phosphate + NADP+ <=> Glycerone phosphate + NADPH + H+ (R00844, EC 1.1.1.94). Catalysed by glycerol-3-phosphate dehydrogenase (NAD(P)+): Q5W_16475.
* sn-Glycerol 3-phosphate <=> Glycerone phosphate. sn-Glycerol 3-phosphate + FAD <=> Glycerone phosphate + FADH2 (R00848, EC 1.1.5.3). Catalysed by glycerol-3-phosphate dehydrogenase: Q5W_18430.
* sn-Glycerol 3-phosphate <=> 1-Acyl-sn-glycerol 3-phosphate. Acyl phosphate + sn-Glycerol 3-phosphate <=> 1-Acyl-sn-glycerol 3-phosphate + Orthophosphate (R12241, EC 2.3.1.275). Catalysed by acyl phosphate:glycerol-3-phosphate acyltransferase: Q5W_03800.
* D-Ribulose 5-phosphate <=> D-Xylulose 5-phosphate (R01529, EC 5.1.3.1). Catalysed by ribulose-phosphate 3-epimerase: Q5W_21040.
* 2-Polyprenyl-6-methoxy-1,4-benzoquinone <=> 2-Polyprenyl-3-methyl-6-methoxy-1,4-benzoquinone. 2-Polyprenyl-6-methoxy-1,4-benzoquinone + S-Adenosyl-L-methionine <=> 2-Polyprenyl-3-methyl-6-methoxy-1,4-benzoquinone + S-Adenosyl-L-homocysteine (R08774). Catalysed by demethylmenaquinone methyltransferase / 2-methoxy-6-polyprenyl-1,4-benzoquinol methylase: Q5W_02570, Q5W_24320.
* 2-Polyprenyl-3-methyl-6-methoxy-1,4-benzoquinone <=> 2-Polyprenyl-3-methyl-5-hydroxy-6-methoxy-1,4-benzoquinone. 2-Polyprenyl-3-methyl-6-methoxy-1,4-benzoquinone + Reduced acceptor + Oxygen <=> 2-Polyprenyl-3-methyl-5-hydroxy-6-methoxy-1,4-benzoquinone + Acceptor + H2O (R08775, EC 1.14.13.-). Catalysed by 3-demethoxyubiquinol 3-hydroxylase: Q5W_02020.
* D-Fructose 1,6-bisphosphate <=> Glycerone phosphate + D-Glyceraldehyde 3-phosphate (R01068, EC 4.1.2.13). Catalysed by fructose-bisphosphate aldolase, class II: Q5W_19090.
* D-Glyceraldehyde 3-phosphate <=> Glycerone phosphate (R01015, EC 5.3.1.1). Catalysed by triosephosphate isomerase (TIM): Q5W_13600.
* D-Glyceraldehyde 3-phosphate <=> 3-Phospho-D-glyceroyl phosphate. D-Glyceraldehyde 3-phosphate + Orthophosphate + NAD+ <=> 3-Phospho-D-glyceroyl phosphate + NADH + H+ (R01061, EC 1.2.1.12, 1.2.1.59). Catalysed by glyceraldehyde 3-phosphate dehydrogenase (phosphorylating): Q5W_19355; glyceraldehyde-3-phosphate dehydrogenase (NAD(P)+) (phosphorylating): Q5W_09960.
* D-Glyceraldehyde 3-phosphate <=> 3-Phospho-D-glyceroyl phosphate. D-Glyceraldehyde 3-phosphate + Orthophosphate + NADP+ <=> 3-Phospho-D-glyceroyl phosphate + NADPH + H+ (R01063, EC 1.2.1.59). Catalysed by glyceraldehyde-3-phosphate dehydrogenase (NAD(P)+) (phosphorylating): Q5W_09960.
* D-Glyceraldehyde 3-phosphate + D-Fructose 6-phosphate <=> D-Erythrose 4-phosphate + D-Xylulose 5-phosphate. D-Fructose 6-phosphate + D-Glyceraldehyde 3-phosphate <=> D-Erythrose 4-phosphate + D-Xylulose 5-phosphate (R01067, EC 2.2.1.1). Catalysed by transketolase: Q5W_19360, Q5W_21405, Q5W_21410.
* D-Glyceraldehyde 3-phosphate + Sedoheptulose 7-phosphate <=> D-Xylulose 5-phosphate + D-Ribose 5-phosphate. Sedoheptulose 7-phosphate + D-Glyceraldehyde 3-phosphate <=> D-Ribose 5-phosphate + D-Xylulose 5-phosphate (R01641, EC 2.2.1.1). Catalysed by transketolase: Q5W_19360, Q5W_21405, Q5W_21410.
* D-Ribose 5-phosphate <=> 5-Phospho-alpha-D-ribose 1-diphosphate. ATP + D-Ribose 5-phosphate <=> AMP + 5-Phospho-alpha-D-ribose 1-diphosphate (R01049, EC 2.7.6.1). Catalysed by ribose-phosphate pyrophosphokinase: Q5W_09935, Q5W_15545.
* D-Ribose 5-phosphate <=> D-Ribulose 5-phosphate (R01056, EC 5.3.1.6). Catalysed by ribose 5-phosphate isomerase A: Q5W_07795.
* D-Glyceraldehyde 3-phosphate + Sedoheptulose 7-phosphate <=> D-Erythrose 4-phosphate + D-Fructose 6-phosphate. Sedoheptulose 7-phosphate + D-Glyceraldehyde 3-phosphate <=> D-Erythrose 4-phosphate + D-Fructose 6-phosphate (R08575, EC 2.2.1.2). Catalysed by transaldolase: Q5W_02080.
* D-Fructose 6-phosphate <=> D-Fructose 1,6-bisphosphate. D-Fructose 1,6-bisphosphate + H2O <=> D-Fructose 6-phosphate + Orthophosphate (R00762, EC 3.1.3.11). Catalysed by fructose-1,6-bisphosphatase I: Q5W_03730.
* L-2-Aminoadipate <=> 2-Oxoadipate. L-2-Aminoadipate + 2-Oxoglutarate <=> 2-Oxoadipate + L-Glutamate (R01939, EC 2.6.1.39). Catalysed by 2-aminoadipate transaminase: Q5W_13400, Q5W_20430.
* 2-Oxoadipate <=> Glutaryl-CoA. 2-Oxoadipate + CoA + NAD+ <=> Glutaryl-CoA + CO2 + NADH + H+ (R01933, EC 1.2.1.-). Catalysed by dihydrolipoyl dehydrogenase: Q5W_11820, Q5W_11905; 2-oxoglutarate dehydrogenase E2 component (dihydrolipoamide succinyltransferase): Q5W_11825.
* Glutaryl-CoA <=> Crotonoyl-CoA. Glutaryl-CoA + Electron-transferring flavoprotein <=> Crotonoyl-CoA + Reduced electron-transferring flavoprotein + CO2 (R02488, EC 1.3.8.6). Catalysed by glutaryl-CoA dehydrogenase: Q5W_04005.
* Indole <=> L-Tryptophan. L-Serine + Indole <=> L-Tryptophan + H2O (R00674, EC 4.2.1.20). Catalysed by tryptophan synthase alpha chain: Q5W_14835; tryptophan synthase beta chain: Q5W_14840.
* L-Arginine <=> Urea + L-Ornithine. L-Arginine + H2O <=> L-Ornithine + Urea (R00551, EC 3.5.3.1). Catalysed by arginase: Q5W_17265.
* Urea-1-carboxylate <=> CO2. Urea-1-carboxylate + H2O <=> 2 CO2 + 2 Ammonia (R00005, EC 3.5.1.54). Catalysed by allophanate hydrolase: Q5W_18995.
* L-Arginine <=> L-Citrulline. L-Arginine + H2O <=> L-Citrulline + Ammonia (R00552, EC 3.5.3.6). Catalysed by arginine deiminase: Q5W_02880.
* L-Arginine <=> Agmatine. L-Arginine <=> Agmatine + CO2 (R00566, EC 4.1.1.19). Catalysed by arginine decarboxylase: Q5W_23240.
* Agmatine <=> Putrescine. Agmatine + H2O <=> Putrescine + Urea (R01157, EC 3.5.3.11). Catalysed by agmatinase: Q5W_22360.
* Propanoyl-CoA <=> (S)-Methylmalonyl-CoA. ATP + Propanoyl-CoA + HCO3- <=> ADP + Orthophosphate + (S)-Methylmalonyl-CoA (R01859, EC 6.4.1.3). Catalysed by propionyl-CoA carboxylase alpha subunit: Q5W_10575; propionyl-CoA carboxylase beta subunit: Q5W_10580.
* Prephenate <=> 3-(4-Hydroxyphenyl)pyruvate. Prephenate + NAD+ <=> 3-(4-Hydroxyphenyl)pyruvate + CO2 + NADH + H+ (R01728, EC 1.3.1.12). Catalysed by prephenate dehydrogenase: Q5W_06475.
* Isocitrate <=> Oxalosuccinate. Isocitrate + NADP+ <=> Oxalosuccinate + NADPH + H+ (R01899, EC 1.1.1.42). Catalysed by isocitrate dehydrogenase: Q5W_11175, Q5W_11185.
* Oxalosuccinate <=> 2-Oxoglutarate. Oxalosuccinate <=> 2-Oxoglutarate + CO2 (R00268, EC 1.1.1.42). Catalysed by isocitrate dehydrogenase: Q5W_11175, Q5W_11185.
* (S)-Malate <=> Fumarate. (S)-Malate <=> Fumarate + H2O (R01082, EC 4.2.1.2). Catalysed by fumarate hydratase, class I: Q5W_09200; fumarate hydratase, class II: Q5W_07565.
* alpha-D-Glucose 6-phosphate <=> beta-D-Glucose 6-phosphate (R02739, EC 5.1.3.15, 5.3.1.9). Catalysed by glucose-6-phosphate 1-epimerase: Q5W_01925; glucose-6-phosphate isomerase: Q5W_05610.
* beta-D-Glucose 6-phosphate <=> D-Glucono-1,5-lactone 6-phosphate. beta-D-Glucose 6-phosphate + NADP+ <=> D-Glucono-1,5-lactone 6-phosphate + NADPH + H+ (R02736, EC 1.1.1.363, 1.1.1.49). Catalysed by glucose-6-phosphate 1-dehydrogenase: Q5W_05630.
* D-Glucono-1,5-lactone 6-phosphate <=> 6-Phospho-D-gluconate. D-Glucono-1,5-lactone 6-phosphate + H2O <=> 6-Phospho-D-gluconate (R02035, EC 3.1.1.31). Catalysed by 6-phosphogluconolactonase: Q5W_05625.
* beta-D-Glucose 6-phosphate <=> D-Glucono-1,5-lactone 6-phosphate. beta-D-Glucose 6-phosphate + NAD+ <=> D-Glucono-1,5-lactone 6-phosphate + NADH + H+ (R10907, EC 1.1.1.363). Catalysed by glucose-6-phosphate 1-dehydrogenase: Q5W_05630.
* alpha-D-Glucose 6-phosphate <=> beta-D-Fructose 6-phosphate (R02740, EC 5.3.1.9). Catalysed by glucose-6-phosphate isomerase: Q5W_05610.
* alpha-D-Glucose 6-phosphate <=> D-Fructose 6-phosphate (R13199, EC 5.3.1.9). Catalysed by glucose-6-phosphate isomerase: Q5W_05610.
* D-Glucose 6-phosphate <=> D-Glucose. ATP + D-Glucose <=> ADP + D-Glucose 6-phosphate (R00299, EC 2.7.1.2). Catalysed by glucokinase: Q5W_00505.
* D-Gluconic acid <=> 6-Phospho-D-gluconate. ATP + D-Gluconic acid <=> ADP + 6-Phospho-D-gluconate (R01737, EC 2.7.1.12). Catalysed by gluconokinase: Q5W_05465.
* D-Glucose <=> D-Glucono-1,5-lactone. D-Glucose + Ubiquinone <=> D-Glucono-1,5-lactone + Ubiquinol (R06620, EC 1.1.5.2). Catalysed by quinoprotein glucose dehydrogenase: Q5W_06260.
* D-Glucose 6-phosphate <=> D-Fructose 6-phosphate (R00771, EC 5.3.1.9). Catalysed by glucose-6-phosphate isomerase: Q5W_05610.
* 1D-myo-Inositol 3-phosphate <=> myo-Inositol. 1D-myo-Inositol 3-phosphate + H2O <=> myo-Inositol + Orthophosphate (R01187, EC 3.1.3.25). Catalysed by myo-inositol-1(or 4)-monophosphatase: Q5W_13785.
* L-Homoserine <=> O-Succinyl-L-homoserine. Succinyl-CoA + L-Homoserine <=> CoA + O-Succinyl-L-homoserine (R01777, EC 2.3.1.46). Catalysed by homoserine O-acetyltransferase/O-succinyltransferase: Q5W_23150.
* Succinate <=> Succinyl-CoA. ATP + Succinate + CoA <=> ADP + Orthophosphate + Succinyl-CoA (R00405, EC 6.2.1.5). Catalysed by succinyl-CoA synthetase alpha subunit: Q5W_19270; succinyl-CoA synthetase beta subunit: Q5W_19275.
* Succinate <=> Fumarate. Quinone + Succinate <=> Hydroquinone + Fumarate (R02164, EC 1.3.5.1). Catalysed by succinate dehydrogenase flavoprotein subunit: Q5W_14900; succinate dehydrogenase iron-sulfur subunit: Q5W_14895; succinate dehydrogenase cytochrome b subunit: Q5W_14910; succinate dehydrogenase membrane anchor subunit: Q5W_14905.
* L-Threonine <=> Glycine. L-Threonine <=> Glycine + Acetaldehyde (R00751, EC 4.1.2.48). Catalysed by threonine aldolase: Q5W_21010.
* L-Threonine <=> 2-Oxobutanoate. L-Threonine <=> 2-Oxobutanoate + Ammonia (R00996, EC 4.3.1.19). Catalysed by threonine dehydratase: Q5W_02010, Q5W_20450, Q5W_22120.
* (2'S)-Deoxymyxol 2'-alpha-L-fucoside <=> (3R,2'S)-Myxol 2'-alpha-L-fucoside (R07556, EC 1.14.13.-). Catalysed by beta-carotene hydroxylase: Q5W_12910.
* beta-Citronellol <=> (R)-(+)-Citronellal. beta-Citronellol + NAD+ <=> (R)-(+)-Citronellal + NADH + H+ (R10125, EC 1.1.1.-). Catalysed by citronellol/citronellal dehydrogenase: Q5W_16960.
* Links Echinenone and 3'-Hydroxyechinenone. Echinenone + 2 Reduced ferredoxin + H+ + Oxygen <=> 3'-Hydroxyechinenone + 2 Oxidized ferredoxin + H2O (R07561, EC 1.14.13.-). Catalysed by beta-carotene hydroxylase: Q5W_12910.
* Penicillin <=> 6-Aminopenicillanate. Penicillin + H2O <=> Carboxylate + 6-Aminopenicillanate (R02170, EC 3.5.1.11). Catalysed by penicillin G amidase: Q5W_10105.
* Penicillin <=> Penicilloic acid. Penicillin + H2O <=> Penicilloic acid (R06363, EC 3.5.2.6). Catalysed by beta-lactamase class A: Q5W_01915.
* Fe-coproporphyrin III <=> Coproporphyrin III. Fe-coproporphyrin III + 2 H+ <=> Coproporphyrin III + Fe2+ (R11329, EC 4.99.1.9). Catalysed by protoporphyrin/coproporphyrin ferrochelatase: Q5W_07495.
* Aminofructose 6-phosphate <=> Iminoerythrose 4-phosphate. Aminofructose 6-phosphate + D-Ribose 5-phosphate <=> Iminoerythrose 4-phosphate + Sedoheptulose 7-phosphate (R06590, EC 2.2.1.1). Catalysed by transketolase: Q5W_19360, Q5W_21405, Q5W_21410.
* AMP <=> ADP. ATP + AMP <=> 2 ADP (R00127, EC 2.7.4.3). Catalysed by adenylate kinase: Q5W_11225.
* IMP <=> 1-(5'-Phosphoribosyl)-5-formamido-4-imidazolecarboxamide. IMP + H2O <=> 1-(5'-Phosphoribosyl)-5-formamido-4-imidazolecarboxamide (R01127, EC 3.5.4.10). Catalysed by phosphoribosylaminoimidazolecarboxamide formyltransferase / IMP cyclohydrolase: Q5W_16115.
* IMP <=> Xanthosine 5'-phosphate. IMP + NAD+ + H2O <=> Xanthosine 5'-phosphate + NADH + H+ (R01130, EC 1.1.1.205). Catalysed by IMP dehydrogenase: Q5W_10380.
* Xanthosine 5'-phosphate <=> Xanthosine. Xanthosine 5'-phosphate + H2O <=> Xanthosine + Orthophosphate (R02719, EC 3.1.3.5). Catalysed by 5'-nucleotidase: Q5W_01930; 5'/3'-nucleotidase: Q5W_08175; 5'-nucleotidase / UDP-sugar diphosphatase: Q5W_14125.
* Xanthosine <=> Xanthine. Xanthosine + Orthophosphate <=> Xanthine + alpha-D-Ribose 1-phosphate (R02297, EC 2.4.2.1). Catalysed by purine/pyrimidine-nucleoside phosphorylase: Q5W_03840.
* L-Asparagine <=> L-Aspartate. L-Asparagine + H2O <=> L-Aspartate + Ammonia (R00485, EC 3.5.1.1). Catalysed by L-asparaginase: Q5W_11245.
* Sulfate <=> Adenylyl sulfate. ATP + Sulfate <=> Diphosphate + Adenylyl sulfate (R00529, EC 2.7.7.4). Catalysed by sulfate adenylyltransferase subunit 1: Q5W_12730; sulfate adenylyltransferase subunit 2: Q5W_12725.
* L-Asparagine <=> L-Aspartate. ATP + L-Aspartate + L-Glutamine + H2O <=> AMP + Diphosphate + L-Asparagine + L-Glutamate (R00578, EC 6.3.5.4). Catalysed by asparagine synthase (glutamine-hydrolysing): Q5W_03280, Q5W_10495, Q5W_19185.
* Ethanol <=> Acetaldehyde. Ethanol + NAD+ <=> Acetaldehyde + NADH + H+ (R00754, EC 1.1.1.1). Catalysed by S-(hydroxymethyl)glutathione dehydrogenase / alcohol dehydrogenase: Q5W_15050; alcohol dehydrogenase, propanol-preferring: Q5W_01040.
* 5-Phosphoribosylamine <=> 5-Phospho-alpha-D-ribose 1-diphosphate. 5-Phosphoribosylamine + Diphosphate + L-Glutamate <=> L-Glutamine + 5-Phospho-alpha-D-ribose 1-diphosphate + H2O (R01072, EC 2.4.2.14). Catalysed by amidophosphoribosyltransferase: Q5W_03865.
* L-Leucine <=> 4-Methyl-2-oxopentanoate. L-Leucine + 2-Oxoglutarate <=> 4-Methyl-2-oxopentanoate + L-Glutamate (R01090, EC 2.6.1.42). Catalysed by branched-chain amino acid aminotransferase: Q5W_21390.
* Butanoyl-CoA <=> Crotonoyl-CoA. Butanoyl-CoA + FAD <=> FADH2 + Crotonoyl-CoA (R01175, EC 1.3.8.1, 1.3.8.7). Catalysed by butyryl-CoA dehydrogenase: Q5W_00095; acyl-CoA dehydrogenase: Q5W_00160, Q5W_11290, Q5W_16935, Q5W_17700, Q5W_19995.
* beta-D-Glucose <=> beta-D-Glucose 6-phosphate. ATP + beta-D-Glucose <=> ADP + beta-D-Glucose 6-phosphate (R01600, EC 2.7.1.2). Catalysed by glucokinase: Q5W_00505.
* Apo-[acyl-carrier protein] <=> Acyl-carrier protein. CoA + Apo-[acyl-carrier protein] <=> Adenosine 3',5'-bisphosphate + Acyl-carrier protein (R01625, EC 2.7.8.7). Catalysed by holo-[acyl-carrier protein] synthase: Q5W_14815.
* alpha-D-Glucose <=> alpha-D-Glucose 6-phosphate. ATP + alpha-D-Glucose <=> ADP + alpha-D-Glucose 6-phosphate (R01786, EC 2.7.1.2). Catalysed by glucokinase: Q5W_00505.
* (S)-3-Hydroxybutanoyl-CoA <=> Acetoacetyl-CoA. (S)-3-Hydroxybutanoyl-CoA + NAD+ <=> Acetoacetyl-CoA + NADH + H+ (R01975, EC 1.1.1.35). Catalysed by 3-hydroxyacyl-CoA dehydrogenase / enoyl-CoA hydratase / 3-hydroxybutyryl-CoA epimerase: Q5W_11620.
* N-Acetylornithine <=> N-Acetyl-L-glutamate 5-semialdehyde. N-Acetylornithine + 2-Oxoglutarate <=> N-Acetyl-L-glutamate 5-semialdehyde + L-Glutamate (R02283, EC 2.6.1.11). Catalysed by acetylornithine/N-succinyldiaminopimelate aminotransferase: Q5W_14480.
* Long-chain acyl-CoA <=> Long-chain alcohol. Long-chain acyl-CoA + 2 NADPH + 2 H+ <=> Long-chain alcohol + 2 NADP+ + CoA (R10104, EC 1.2.1.84). Catalysed by alcohol-forming fatty acyl-CoA reductase: Q5W_17120.
* Long-chain alcohol <=> Wax ester. Long-chain acyl-CoA + Long-chain alcohol <=> CoA + Wax ester (R13459, EC 2.3.1.75). Catalysed by wax synthase / diacylglycerol O-acyltransferase: Q5W_17195.
* (S)-3-Hydroxybutanoyl-CoA <=> Crotonoyl-CoA. (S)-3-Hydroxybutanoyl-CoA <=> Crotonoyl-CoA + H2O (R03026, EC 4.2.1.150, 4.2.1.17). Catalysed by enoyl-CoA hydratase: Q5W_16240, Q5W_20105; short-chain-enoyl-CoA hydratase: Q5W_07090; 3-hydroxyacyl-CoA dehydrogenase / enoyl-CoA hydratase / 3-hydroxybutyryl-CoA epimerase: Q5W_11620.
* (S)-2-Methylbutanoyl-CoA <=> 2-Methylbut-2-enoyl-CoA. (S)-2-Methylbutanoyl-CoA + Acceptor <=> 2-Methylbut-2-enoyl-CoA + Reduced acceptor (R03172, EC 1.3.8.1, 1.3.8.7). Catalysed by butyryl-CoA dehydrogenase: Q5W_00095; acyl-CoA dehydrogenase: Q5W_00160, Q5W_11290, Q5W_16935, Q5W_17700, Q5W_19995.
* 5-Phosphoribosylamine <=> 5'-Phosphoribosylglycinamide. ATP + 5-Phosphoribosylamine + Glycine <=> ADP + Orthophosphate + 5'-Phosphoribosylglycinamide (R04144, EC 6.3.4.13). Catalysed by phosphoribosylamine---glycine ligase: Q5W_11035.
* 5'-Phosphoribosylglycinamide <=> 5'-Phosphoribosyl-N-formylglycinamide. 10-Formyltetrahydrofolate + 5'-Phosphoribosylglycinamide <=> Tetrahydrofolate + 5'-Phosphoribosyl-N-formylglycinamide (R04325, EC 2.1.2.2). Catalysed by phosphoribosylglycinamide formyltransferase 1: Q5W_05740.
* 5'-Phosphoribosyl-N-formylglycinamide <=> 2-(Formamido)-N1-(5'-phosphoribosyl)acetamidine. ATP + 5'-Phosphoribosyl-N-formylglycinamide + L-Glutamine + H2O <=> ADP + Orthophosphate + 2-(Formamido)-N1-(5'-phosphoribosyl)acetamidine + L-Glutamate (R04463, EC 6.3.5.3). Catalysed by phosphoribosylformylglycinamidine synthase: Q5W_10885.
* 2-(Formamido)-N1-(5'-phosphoribosyl)acetamidine <=> Aminoimidazole ribotide. ATP + 2-(Formamido)-N1-(5'-phosphoribosyl)acetamidine <=> ADP + Orthophosphate + Aminoimidazole ribotide (R04208, EC 6.3.3.1). Catalysed by phosphoribosylformylglycinamidine cyclo-ligase: Q5W_14450.
* Aminoimidazole ribotide <=> 5-Carboxyamino-1-(5-phospho-D-ribosyl)imidazole. ATP + Aminoimidazole ribotide + HCO3- <=> ADP + Orthophosphate + 5-Carboxyamino-1-(5-phospho-D-ribosyl)imidazole (R07404, EC 6.3.4.18). Catalysed by 5-(carboxyamino)imidazole ribonucleotide synthase: Q5W_19055.
* 5-Carboxyamino-1-(5-phospho-D-ribosyl)imidazole <=> 1-(5-Phospho-D-ribosyl)-5-amino-4-imidazolecarboxylate (R07405, EC 5.4.99.18). Catalysed by 5-(carboxyamino)imidazole ribonucleotide mutase: Q5W_19060.
* 1-(5-Phospho-D-ribosyl)-5-amino-4-imidazolecarboxylate <=> 1-(5'-Phosphoribosyl)-5-amino-4-(N-succinocarboxamide)-imidazole. ATP + 1-(5-Phospho-D-ribosyl)-5-amino-4-imidazolecarboxylate + L-Aspartate <=> ADP + Orthophosphate + 1-(5'-Phosphoribosyl)-5-amino-4-(N-succinocarboxamide)-imidazole (R04591, EC 6.3.2.6). Catalysed by phosphoribosylaminoimidazole-succinocarboxamide synthase: Q5W_19070.
* 1-(5'-Phosphoribosyl)-5-amino-4-(N-succinocarboxamide)-imidazole <=> 1-(5'-Phosphoribosyl)-5-amino-4-imidazolecarboxamide. 1-(5'-Phosphoribosyl)-5-amino-4-(N-succinocarboxamide)-imidazole <=> Fumarate + 1-(5'-Phosphoribosyl)-5-amino-4-imidazolecarboxamide (R04559, EC 4.3.2.2). Catalysed by adenylosuccinate lyase: Q5W_23800.
* 1-(5'-Phosphoribosyl)-5-amino-4-imidazolecarboxamide <=> 1-(5'-Phosphoribosyl)-5-formamido-4-imidazolecarboxamide. 10-Formyltetrahydrofolate + 1-(5'-Phosphoribosyl)-5-amino-4-imidazolecarboxamide <=> Tetrahydrofolate + 1-(5'-Phosphoribosyl)-5-formamido-4-imidazolecarboxamide (R04560, EC 2.1.2.3). Catalysed by phosphoribosylaminoimidazolecarboxamide formyltransferase / IMP cyclohydrolase: Q5W_16115.
* 5'-Phosphoribosylglycinamide <=> 5'-Phosphoribosyl-N-formylglycinamide. Formate + ATP + 5'-Phosphoribosylglycinamide <=> ADP + Orthophosphate + 5'-Phosphoribosyl-N-formylglycinamide (R06974, EC 6.3.1.21). Catalysed by phosphoribosylglycinamide formyltransferase 2: Q5W_17335.
* (2S,3S)-3-Hydroxy-2-methylbutanoyl-CoA <=> 2-Methylacetoacetyl-CoA. (2S,3S)-3-Hydroxy-2-methylbutanoyl-CoA + NAD+ <=> 2-Methylacetoacetyl-CoA + NADH + H+ (R04203, EC 1.1.1.35). Catalysed by 3-hydroxyacyl-CoA dehydrogenase / enoyl-CoA hydratase / 3-hydroxybutyryl-CoA epimerase: Q5W_11620.
* (2S,3S)-3-Hydroxy-2-methylbutanoyl-CoA <=> 2-Methylbut-2-enoyl-CoA. (2S,3S)-3-Hydroxy-2-methylbutanoyl-CoA <=> 2-Methylbut-2-enoyl-CoA + H2O (R04204, EC 4.2.1.17). Catalysed by enoyl-CoA hydratase: Q5W_16240, Q5W_20105; 3-hydroxyacyl-CoA dehydrogenase / enoyl-CoA hydratase / 3-hydroxybutyryl-CoA epimerase: Q5W_11620.
* 2-Octaprenyl-6-methoxy-1,4-benzoquinone <=> 2-Octaprenyl-3-methyl-6-methoxy-1,4-benzoquinone. 2-Octaprenyl-6-methoxy-1,4-benzoquinone + S-Adenosyl-L-methionine <=> 2-Octaprenyl-3-methyl-6-methoxy-1,4-benzoquinone + S-Adenosyl-L-homocysteine (R04990). Catalysed by demethylmenaquinone methyltransferase / 2-methoxy-6-polyprenyl-1,4-benzoquinol methylase: Q5W_02570, Q5W_24320.
* 2-Octaprenyl-3-methyl-5-hydroxy-6-methoxy-1,4-benzoquinone <=> Ubiquinone-8. 2-Octaprenyl-3-methyl-5-hydroxy-6-methoxy-1,4-benzoquinone + S-Adenosyl-L-methionine <=> Ubiquinone-8 + S-Adenosyl-L-homocysteine (R05614, EC 2.1.1.64). Catalysed by 2-polyprenyl-6-hydroxyphenyl methylase / 3-demethylubiquinone-9 3-methyltransferase: Q5W_06500.
* UDP-glucose <=> D-Glucose 1-phosphate. UTP + D-Glucose 1-phosphate <=> Diphosphate + UDP-glucose (R00289, EC 2.7.7.9). Catalysed by UTP--glucose-1-phosphate uridylyltransferase: Q5W_15015.
* D-Fructose <=> D-Fructose 6-phosphate. ATP + D-Fructose <=> ADP + D-Fructose 6-phosphate (R00760, EC 2.7.1.4). Catalysed by fructokinase: Q5W_20180.
* UDP-glucose <=> alpha,alpha'-Trehalose 6-phosphate. UDP-glucose + alpha-D-Glucose 6-phosphate <=> UDP + alpha,alpha'-Trehalose 6-phosphate (R02737, EC 2.4.1.15). Catalysed by trehalose 6-phosphate synthase: Q5W_00545.
* alpha,alpha'-Trehalose 6-phosphate <=> alpha,alpha-Trehalose. alpha,alpha'-Trehalose 6-phosphate + H2O <=> alpha,alpha-Trehalose + Orthophosphate (R02778, EC 3.1.3.12). Catalysed by trehalose 6-phosphate phosphatase: Q5W_00555.
* Prephytoene diphosphate <=> all-trans-Phytoene + Diphosphate (R07270, EC 2.5.1.32). Catalysed by 15-cis-phytoene synthase: Q5W_07525.
* Enzyme N6-(dihydrolipoyl)lysine + NAD+ <=> Enzyme N6-(lipoyl)lysine + NADH + H+ (R07618, EC 1.8.1.4). Catalysed by dihydrolipoyl dehydrogenase: Q5W_11820, Q5W_11905.

Other genes on the map:
* Q5W_14990: phosphate acyltransferase [K03621; EC 2.3.1.274]

Modules complete in this genome:
* Valine/isoleucine biosynthesis, pyruvate => valine / 2-oxobutanoate => isoleucine (M00019)
* Tryptophan biosynthesis, chorismate => tryptophan (M00023)
* Phenylalanine biosynthesis, chorismate => phenylpyruvate => phenylalanine (M00024)
* Riboflavin biosynthesis, plants and bacteria, GTP => riboflavin/FMN/FAD (M00125)
* Histidine biosynthesis, PRPP => histidine (M00026)
* Glyoxylate cycle (M00012)
* Pantothenate biosynthesis, valine/L-aspartate => pantothenate (M00119)
* Threonine biosynthesis, aspartate => homoserine => threonine (M00018)
* Heme biosynthesis, plants and bacteria, glutamate => heme (M00121)
* Leucine biosynthesis, 2-oxoisovalerate => 2-oxoisocaproate (M00432)
* dTDP-L-Rha biosynthesis, Glc-1P => dTDP-L-Rha (M00793)
